One subsystem of AGORA2 Escherichia coli P0298942 11, a genome-scale metabolic model of Escherichia coli P0298942 11, version 2.01: 28 reactions and 17 genes.

1. oxidoreductase, EC 1.14.13.-
   2-Octaprenyl-3-methyl-6-methoxy-1,4-benzoquinone + NADPH + O2 => H2O + NADP+ + 2-Octaprenyl-3-methyl-5-hydroxy-6-methoxy-1,4-benzoquinone  (cytosol)
   Genes: 1116148.3.1058_16.peg

2. 3-demethylubiquinone-9 3-o-methyltransferase, EC 2.1.1.64
   S-Adenosyl-L-methionine + 2-Octaprenyl-3-methyl-5-hydroxy-6-methoxy-1,4-benzoquinone <=> S-Adenosyl-L-homocysteine + Ubiquinone-8  (cytosol)
   Genes: 1116148.3.2783_11.peg or 1116148.3.2783_11.peg

3. S-adenosylmethione,2-demthylmenaquinone methyltransferase (menaquinone 7)
   S-Adenosyl-L-homocysteine + Menaquinol 7 + NADP+ => 2-Demethylmenaquinone 7 + S-Adenosyl-L-methionine + NADPH  (cytosol)

4. 1,4-dihydroxy-2-naphthoate polyprenyltransferase, EC 2.5.1.74
   2-Demethylmenaquinone 7 + CO2 + NADH + Diphosphate => 1,4-Dihydroxy-2-naphthoate + all-trans-Heptaprenyl diphosphate + NAD+  (cytosol)

5. 1,4-dihydroxy-2-naphthoate octaprenyltransferase
   1,4-Dihydroxy-2-naphthoate + all-trans-Octaprenyl diphosphate => 2-Demethylmenaquinone 8 + CO2 + H+ + Diphosphate  (cytosol)
   Genes: 1116148.3.4652.peg

6. S-adenosylmethione:2-demthylmenaquinone methyltransferase (menaquinone 8)
   2-Demethylmenaquinone 8 + S-Adenosyl-L-methionine <=> S-Adenosyl-L-homocysteine + H+ + Menaquinone 8  (cytosol)
   Genes: 1116148.3.4551.peg

7. 1,4-dihydroxy-2-naphthoate octaprenyltransferase, EC 2.5.1.74
   1,4-Dihydroxy-2-naphthoate + H+ + all-trans-Octaprenyl diphosphate => 2-Demethylmenaquinol 8 + CO2 + Diphosphate  (cytosol)

8. S-adenosylmethione:2-demthylmenaquinole methyltransferase (menaquinone 8), EC 2.1.1.163
   2-Demethylmenaquinol 8 + S-Adenosyl-L-methionine => S-Adenosyl-L-homocysteine + H+ + Menaquinol 8  (cytosol)

9. 3-Dimethylubiquinonol 3-methyltransferase, EC 2.1.1.64
   2-Octaprenyl-3-methyl-5-hydroxy-6-methoxy-1,4-benzoquinol + S-Adenosyl-L-methionine => S-Adenosyl-L-homocysteine + H+ + Ubiquinol-8  (cytosol)

10. 2-octaprenyl-6-hydroxyphenol methylase, EC 2.1.1.222, 2.1.1.64
   2-Octaprenyl-6-hydroxyphenol + S-Adenosyl-L-methionine => 2-Octaprenyl-6-methoxyphenol + S-Adenosyl-L-homocysteine + H+  (cytosol)
   Genes: 1116148.3.2783_11.peg or 1116148.3.2783_11.peg

11. 2-octaprenyl-6-methoxyphenol hydroxylase, EC 1.14.13.-
   2-Octaprenyl-6-methoxyphenol + O2 => 2-Octaprenyl-6-methoxy-1,4-benzoquinone + H2O  (cytosol)
   Genes: 1116148.3.3437.peg

12. 2-octaprenyl-6-methoxyphenol hydroxylase (anaerobic), EC 1.14.13.-
   2-Octaprenyl-6-methoxyphenol + 2 ATP + 3 H2O + NAD+ => 2-Octaprenyl-6-methoxy-1,4-benzoquinol + 2 ADP + 3 H+ + NADH + 2 phosphate  (cytosol)

13. 2-Octaprenyl-6-methoxy-benzoquinol methylase, EC 2.1.1.201
   2-Octaprenyl-6-methoxy-1,4-benzoquinol + S-Adenosyl-L-methionine => 2-Octaprenyl-3-methyl-6-methoxy- 1,4-benzoquinol + S-Adenosyl-L-homocysteine + H+  (cytosol)

14. 2-Octaprenyl-3-methyl-6-methoxy-1,4-benzoquinol hydroxylase (anaerobic), EC 1.14.13.-
   2-Octaprenyl-3-methyl-6-methoxy- 1,4-benzoquinol + 2 ATP + 3 H2O + NAD+ => 2-Octaprenyl-3-methyl-5-hydroxy-6-methoxy-1,4-benzoquinol + 2 ADP + 3 H+ + NADH + 2 phosphate  (cytosol)

15. Chorismate pyruvate lyase, EC 4.1.3.40
   chorismate => 4-hydroxybenzoate + Pyruvate  (cytosol)
   Genes: 1116148.3.4763_1.peg

16. Hydroxybenzoate octaprenyltransferase, EC 2.5.1.39
   4-hydroxybenzoate + all-trans-Octaprenyl diphosphate => 3-Octaprenyl-4-hydroxybenzoate + Diphosphate  (cytosol)
   Genes: 1116148.3.4764_4.peg

17. Octaprenyl-hydroxybenzoate decarboxylase, EC 4.1.1.-
   3-Octaprenyl-4-hydroxybenzoate + H+ => 2-Octaprenylphenol + CO2  (cytosol)
   Genes: 1116148.3.4559_6.peg

18. R04987, EC 1.14.13.-
   2-Octaprenylphenol + H+ + NADPH + O2 => 2-Octaprenyl-6-hydroxyphenol + H2O + NADP+  (cytosol)
   Genes: 1116148.3.3436.peg

19. 2-Octaprenylphenol hydroxylase (anaerobic)
   2-Octaprenylphenol + 2 ATP + 3 H2O + NAD+ => 2-Octaprenyl-6-hydroxyphenol + 2 ADP + 3 H+ + NADH + 2 phosphate  (cytosol)

20. 2 succinyl 6 hydroxy 2 4 cyclohexadiene 1 carboxylate synthase, EC 4.2.99.20, 2.2.1.9
   2-Oxoglutarate + H+ + Isochorismate <=> 2-Succinyl-6-hydroxy-2,4-cyclohexadiene-1-carboxylate + CO2 + Pyruvate  (cytosol)

21. O-succinylbenzoate-CoA synthase, EC 4.2.1.-
   2-Succinyl-6-hydroxy-2,4-cyclohexadiene-1-carboxylate => H2O + o-Succinylbenzoate  (cytosol)
   Genes: 1116148.3.2815.peg

22. o-succinylbenzoate-CoA ligase, EC 6.2.1.26
   ATP + CoA + o-Succinylbenzoate => AMP + Diphosphate + O-Succinylbenzoyl-CoA  (cytosol)
   Genes: 1116148.3.2814.peg

23. 1,4-dihydroxy-2-naphthoyl-CoA synthase
   H+ + O-Succinylbenzoyl-CoA => 1,4-Dihydroxy-2-naphthoyl-CoA + H2O  (cytosol)
   Genes: ECP029894211_RS10980

24. 1,4-dihydroxy-2-naphthoyl-CoA hydrolase
   1,4-Dihydroxy-2-naphthoyl-CoA + H2O => CoA + 1,4-Dihydroxy-2-naphthoate + H+  (cytosol)
   Genes: 1116148.3.2161.peg

25. naphthoate synthase, EC 4.1.3.36
   O-Succinylbenzoyl-CoA => CoA + 1,4-Dihydroxy-2-naphthoate  (cytosol)
   Genes: 1116148.3.2816.peg

26. isochorismate synthase, EC 5.4.99.6
   chorismate <=> Isochorismate  (cytosol)
   Genes: 1116148.3.2819.peg

27. 2-succinyl-5-enolpyruvyl-6-hydroxy-3-cyclohexene-1-carboxylic-acid synthase, EC 2.2.1.9
   2-Oxoglutarate + H+ + Isochorismate => 2-Succinyl-5-enolpyruvyl-6-hydroxy-3-cyclohexene-1-carboxylate + CO2  (cytosol)
   Genes: 1116148.3.2818.peg

28. 2-succinyl-6-hydroxy-2,4-cyclohexadiene-1-carboxylate synthase, EC 4.2.99.20
   2-Succinyl-5-enolpyruvyl-6-hydroxy-3-cyclohexene-1-carboxylate => 2-Succinyl-6-hydroxy-2,4-cyclohexadiene-1-carboxylate + Pyruvate  (cytosol)
   Genes: 1116148.3.2817.peg

Genes: 1116148.3.1058_16.peg, 1116148.3.3437.peg, 1116148.3.4551.peg, 1116148.3.4763_1.peg, 1116148.3.4652.peg, ECP029894211_RS10980, 1116148.3.2783_11.peg, 1116148.3.4764_4.peg, 1116148.3.2819.peg, 1116148.3.2161.peg, 1116148.3.3436.peg, 1116148.3.2816.peg, 1116148.3.4559_6.peg, 1116148.3.2818.peg, 1116148.3.2817.peg, 1116148.3.2814.peg, 1116148.3.2815.peg

Subsystem: Ubiquinone and other terpenoid-quinone biosynthesis